One subsystem of 1427374.3 (emmamglass/PATHGENN), a genome-scale metabolic model of Streptococcus agalactiae CNCTC 10/84: 3 reactions and 2 genes.
The model file names no subsystems; reactions are grouped by the subsystem or pathway that their identifiers have in BiGG, VMH, KEGG or MetaCyc, so a group may be only a fragment of its pathway.
The model names genes by KEGG entries, such as sag:SAG1676. These are probably homologs, not this organism's own genes.

1. Valine--Pyruvate Aminotransferase, EC 2.6.1.66
   L-Valine + Pyruvate <-> L-Alanine + 3-Methyl-2-oxobutanoate  (cytosol)
   Genes: sag:SAG1676

2. Acetolactate Synthase, EC 2.2.1.6
   Pyruvate + H+ + 2-Oxobutyrate <-> CO2 + 2-Aceto-2-hydroxybutanoate  (cytosol)
   Genes: sag:SAG1192

3. (S)-2-acetolactate pyruvate-lyase (carboxylating), EC 2.2.1.6, 4.1.3.18
   2 Pyruvate + H+ -> CO2 + (2S)-2-hydroxy-2-methyl-3-oxobutanoate  (cytosol)
   Genes: sag:SAG1192

Subsystem: Valine, leucine and isoleucine biosynthesis